Onthocola_B_stercoravium_corn_gapFilled_adapted (ParkinsonLab/Chicken_microbiome): chlorosalicylate degradation
Organism: an organism or community that the file does not name
3 reactions and 1 gene.

- H+ + NADH + Maleylacetate -> NAD + 3-Oxoadipate in the cytosol. 3-oxoadipate:NAD+ oxidoreductase (EC 1.3.1.32), encoded by k141_208_279_1709.
- H+ + NADPH + Maleylacetate -> NADP + 3-Oxoadipate in the cytosol. 3-oxoadipate:NADP+ oxidoreductase (EC 1.3.1.32), encoded by k141_208_279_1709.
- H+ + NADH + 5-Methylmaleylacetate -> NAD + 2-Methyl-3-oxoadipate in the cytosol. maleylacetate reductase (EC 1.3.1.32), encoded by k141_208_279_1709.